acMicro-4 (celawson87/reverseEcology): Cysteine and methionine metabolism
Organism: an organism or community that the file does not name
9 reactions and 7 genes.
The model file names no subsystems; reactions are grouped by the subsystem or pathway that their identifiers have in BiGG, VMH, KEGG or MetaCyc, so a group may be only a fragment of its pathway.

- Acetyl-CoA + L-Serine → CoA + O-Acetyl-L-serine in the cytosol. serine O-acetyltransferase (EC 2.3.1.30), encoded by acMicro-4_CDS_1954.
- H2S + O-Acetyl-L-serine → Acetate + H+ + L-Cysteine in the cytosol. O3-Acetyl-L-serine acetate-lyase (adding hydrogen sulfide) (EC 2.5.1.47, 2.5.1.65), encoded by acMicro-4_CDS_1953.
- Acetyl-CoA + L-Homoserine → CoA + O-Acetyl-L-homoserine in the cytosol. Acetyl-CoA:L-homoserine O-acetyltransferase (EC 2.3.1.31), encoded by acMicro-4_CDS_1141.
- H2S2O3 + O-Acetyl-L-homoserine + trdrd → Acetate + Sulfite + Homocysteine + trdox in the cytosol. O-Acetyl-L-homoserine acetate-lyase (adding methanethiol), encoded by acMicro-4_CDS_1142.
- Homocysteine + 5-Methyltetrahydrofolate ⇌ L-Methionine + Tetrahydrofolate in the cytosol. 5-Methyltetrahydrofolate:L-homocysteine S-methyltransferase (EC 2.1.1.13), encoded by acMicro-4_CDS_1530.
- H2O + ATP + L-Methionine → Phosphate + PPi + S-Adenosyl-L-methionine in the cytosol. ATP:L-methione S-adenosyltransferase (EC 2.5.1.6), encoded by acMicro-4_CDS_1480.
- H2O + L-Methionine + trdox ⇌ L-Methionine S-oxide + trdrd in the cytosol. L-methionine:oxidized-thioredoxin S-oxidoreductase (EC 1.8.4.13, 1.8.4.14), encoded by acMicro-4_CDS_1204.
- H2S + O-Acetyl-L-homoserine → Acetate + H+ + Homocysteine in the cytosol. O-Acetyl-L-homoserine acetate-lyase (adding methanethiol) (EC 2.5.1.49, 4.2.99.10), encoded by acMicro-4_CDS_1142.
- H2S + O-Succinyl-L-homoserine → Succinate + H+ + Homocysteine in the cytosol. O-Succinyl-L-homoserine succinate-lyase (adding cysteine) (EC 2.5.1.-, 2.5.1.48), encoded by acMicro-4_CDS_1142.